1263757.3 (emmamglass/PATHGENN): Selenocompound metabolism
Organism: Mycoplasmoides pneumoniae 54524
3 reactions and 6 genes.
The model file names no subsystems; reactions are grouped by the subsystem or pathway that their identifiers have in BiGG, VMH, KEGG or MetaCyc, so a group may be only a fragment of its pathway.
Gene identifiers with a prefix, such as alus:STSP2_01044, appear to be sequence matches in KEGG and can belong to other species.

1. ATP:selenate adenylyltransferase (rxn23129_c), EC 2.7.7.4
   Selenate + ATP <-> PPi + Adenylylselenate  (cytosol)
   Genes: alus:STSP2_01044 or bsym:CIT39_26695 or noa:BKM31_10935 or ppse:BN5_3491

2. Hydrogen selenide:NADP+ oxidoreductase (rxn32752_c), EC 1.8.1.-, 1.8.1.9
   Selenite + 3 NADPH + 4 H+ <-> Selenide + 3 H2O + 3 NADP  (cytosol)
   Genes: mkn:MKAN_27165 or mpn:MPN240

3. methaneselenol:NADP+ oxidoreductase (rxn16213_c), EC 1.8.1.9
   Methylselenic acid + 2 NADPH + 3 H+ <-> Methaneselenol + 2 H2O + 2 NADP  (cytosol)
   Genes: mkn:MKAN_27165 or mpn:MPN240

Genes: alus:STSP2_01044, bsym:CIT39_26695, noa:BKM31_10935, ppse:BN5_3491, mkn:MKAN_27165, mpn:MPN240